Path2Models BMID000000141653: beta-Alanine metabolism
Organism: Caldisericum exile (strain DSM 21853 / NBRC 104410 / AZM16c01)
1 reaction and 1 gene.
The model assigns no subsystems; reactions are grouped by the KEGG pathway of their KEGG reaction, so a group may be only a fragment of its pathway. Arrows are two-way because the pipeline did not curate directions.

- H(+) + 5'-S-methyl-5'-thioadenosine + spermine(4+) <-> spermidine(3+) + S-adenosylmethioninaminium in the intracellular. S-adenosylmethioninamine:spermidine 3-aminopropyltransferase (EC 2.5.1.16, 2.5.1.22), encoded by CSE_04950.